Purine catabolism in an organism or community that the file does not name
Subsystem of BC02_66 (blhansen/GEM_method_review), a genome-scale metabolic model of an organism or community that the file does not name. It holds 3 reactions and 2 genes.
The model file names no subsystems; reactions are grouped by the subsystem or pathway that their identifiers have in BiGG, VMH, KEGG or MetaCyc, so a group may be only a fragment of its pathway.

1. AMP:pyrophosphate phosphoribosyltransferase Purine metabolism EC:2.4.2.7 (r0051), EC 2.4.2.8
   AMP(2-) + diphosphate(3-) ⇌ adenine + 5-O-phosphonato-alpha-D-ribofuranosyl diphosphate(5-)  (extracellular space)
   Genes: HGNC:626

2. xanthine:NAD+ oxidoreductase Purine metabolism EC:1.17.1.4 (r0502)
   H2O + NAD(1-) + 9H-xanthine → H+ + NADH(2-) + 7,9-dihydro-1H-purine-2,6,8(3H)-trione  (cytoplasm)
   Genes: HGNC:12805

3. Mitochondrial Carrier (MC) TCDB:2.A.29.20.1 (r0812)
   AMP(2-) [peroxisome] + ATP(4-) [cytoplasm] ⇌ AMP(2-) [cytoplasm] + ATP(4-) [peroxisome]